One subsystem of iTgo2020_krishnan (maureencarey/paradigm), a genome-scale metabolic model of Toxoplasma gondii ME49: 5 reactions and 3 genes.

- CoA + Propionyladenylate → AMP + Propanoyl-CoA in the cytosol. Propionyladenylate:CoA propionyltransferase (EC 6.2.1.1, 6.2.1.17), encoded by TGME49_266640.
- Diphosphate + Propionyladenylate → ATP + H+ + Propanoate in the cytosol. ATP:propanoate adenylyltransferase (EC 6.2.1.1, 6.2.1.17), encoded by TGME49_266640.
- CoA + Propionyladenylate → AMP + Propanoyl-CoA in the mitochondria. Propionyladenylate:CoA propionyltransferase (EC 6.2.1.1, 6.2.1.17), encoded by TGME49_232580.
- Diphosphate + Propionyladenylate → ATP + H+ + Propanoate in the mitochondria. ATP:propanoate adenylyltransferase (EC 6.2.1.1, 6.2.1.17), encoded by TGME49_232580.
- NAD+ + CoA + (S)-Methylmalonate semialdehyde → NADH + H+ + (R)-Methylmalonyl-CoA in the mitochondria. 3-Oxopropanoate:NAD+ oxidoreductase (decarboxylating, CoA-acetylating) (EC 1.2.1.18), encoded by TGME49_311370.

Subsystem: Propanoate metabolism